One subsystem of SRR9274667.asm1 (Gibbons-Lab/2021_microbiome_course_data), a genome-scale metabolic model of an organism or community that the file does not name: 6 reactions and 6 genes.
The model file names no subsystems; reactions are grouped by the subsystem or pathway that their identifiers have in BiGG, VMH, KEGG or MetaCyc, so a group may be only a fragment of its pathway.

- 4-aminobenzoate-glutamate [extracellular space] + H+ [extracellular space] -> 4-aminobenzoate-glutamate [cytosol] + H+ [cytosol]. ABG4t2, encoded by k141_274_4.
- Calcium [cytosol] + Sodium [extracellular space] <-> Calcium [extracellular space] + Sodium [cytosol]. CAt6, encoded by k141_513_35. Rhea 29255, 29256; MetaNetX MNXR96460.
- Beta D-Galactose [extracellular space] + H+ [extracellular space] -> Beta D-Galactose [cytosol] + H+ [cytosol]. GALt2_3, no gene assigned.
- H+ [extracellular space] + Sodium [extracellular space] -> H+ [cytosol] + Sodium [cytosol]. NAt6, encoded by k141_415_28 or k141_567_31.
- H+ [extracellular space] + D-Sorbitol [extracellular space] -> H+ [cytosol] + D-Sorbitol [cytosol]. D sorbitol transport in via proton symport, encoded by k141_248_3. MetaNetX MNXR104291.
- Sodium [extracellular space] + Phosphate [extracellular space] -> Sodium [cytosol] + Phosphate [cytosol]. Major Facilitator(MFS) TCDB:2.A.1.14.6, encoded by k141_559_15. MetaNetX MNXR102849.

Genes: k141_274_4, k141_513_35, k141_415_28, k141_567_31, k141_248_3, k141_559_15

Subsystem: Secondary transporters